One subsystem of SRR9219816.asm1 (Gibbons-Lab/2021_microbiome_course_data), a genome-scale metabolic model of an organism or community that the file does not name: 7 reactions and 5 genes.
The model file names no subsystems; reactions are grouped by the subsystem or pathway that their identifiers have in BiGG, VMH, KEGG or MetaCyc, so a group may be only a fragment of its pathway.

1. Adenylate kinase (d form)
   DAMP + DATP <-> 2 DADP  (cytosol)
   Genes: k141_15_239
   MetaNetX MNXR95454

2. ADPglucose diphosphatase, EC 3.6.1.13, 3.6.1.21, 3.6.1.9
   ADPglucose + H2O -> AMP + D-Glucose 1-phosphate + 2 H+  (cytosol)
   Genes: k141_18_66
   KEGG R00951; MetaNetX MNXR95478

3. 3'-Phospho-5'-adenylyl sulfate 3'-phosphohydrolase, EC 3.1.3.7
   H2O + 3'-Phosphoadenylyl sulfate -> Adenosine 5'-phosphosulfate + Phosphate  (cytosol)
   Genes: k141_32_8
   KEGG R00508; MetaNetX MNXR96322

4. Adenylate kinase
   CMP + CTP <-> 2 CDP  (cytosol)
   Genes: k141_15_239
   MetaNetX MNXR96876

5. Adenylate kinase
   CTP + DCMP <-> CDP + DCDP  (cytosol)
   Genes: k141_15_239
   MetaNetX MNXR97054

6. Nucleoside-diphosphate kinase (ATP dIDP), EC 2.7.4.6
   ATP + DIDP; 2'-deoxyinosine-5'-diphosphate(3-) <-> ADP + DITP(4-)  (cytosol)
   Genes: k141_16_272
   Rhea 30939, 30940; KEGG R03530; MetaNetX MNXR101934

7. Sulfate adenylyltransferase, EC 2.7.7.4
   ATP + H+ + Sulfate -> Adenosine 5'-phosphosulfate + Diphosphate  (cytosol)
   Genes: k141_35_58
   Rhea 18133, 18134; KEGG R00529; MetaNetX MNXR104240

Subsystem: Nucleotides